One subsystem of Path2Models BMID000000142708, a genome-scale metabolic model of Oligotropha carboxidovorans (strain ATCC 49405 / DSM 1227 / OM5): 22 reactions and 32 genes.
The model assigns no subsystems; reactions are grouped by the KEGG pathway of their KEGG reaction, so a group may be only a fragment of its pathway. Arrows are two-way because the pipeline did not curate directions.

1. succinyl-CoA:glycine C-succinyltransferase (decarboxylating), EC 2.3.1.37
   H(+) + glycine + succinyl-CoA(5-) ⇌ CoA + CO(2) + 5-aminolevulinate  (intracellular)
   Genes: OCA5_c32440
   KEGG R00830

2. 5-aminolevulinate hydro-lyase (adding 5-aminolevulinate and cyclizing; porphobilinogen-forming), EC 4.2.1.24
   H(+) + 2 H2O + porphobilinogen(1-) ⇌ 2 5-aminolevulinate  (intracellular)
   Genes: OCA5_c21630 or MetaCyc_GJPZ_2163_MONOMER
   KEGG R00036

3. (S)-4-Amino-5-oxopentanoate 4,5-aminomutase, EC 5.4.3.8
   5-aminolevulinate ⇌ (S)-4-amino-5-oxopentanoic acid zwitterion  (intracellular)
   Genes: MetaCyc_GJPZ_1405_MONOMER
   KEGG R02272

4. L-glutamate-semialdehyde: NADP+ oxidoreductase(L-glutamyl-tRNA(Glu)-forming), EC 1.2.1.70
   H(+) + NADPH + L-glutamyl-tRNA(Glu) ⇌ (S)-4-amino-5-oxopentanoic acid zwitterion + NADP(+) + tRNA(Glu)  (intracellular)
   KEGG R04109

5. L-glutamate:tRNA(Glu) ligase (AMP-forming), EC 6.1.1.17, 6.1.1.24
   ATP + L-glutamate + tRNA(Glu) ⇌ diphosphate(3-) + AMP + L-glutamyl-tRNA(Glu)  (intracellular)
   Genes: OCA5_c20520 or MetaCyc_GJPZ_2052_MONOMER or MetaCyc_GJPZ_3201_MONOMER
   KEGG R05578

6. protoheme IX farnesyltransferase, EC 2.5.1.-
   H2O + heme b + Farnesyl diphosphate ⇌ diphosphate(3-) + ferroheme o  (intracellular)
   Genes: OCA5_c32620 or MetaCyc_GJPZ_3260_MONOMER
   KEGG R07411

7. R07412
   ferroheme o ⇌ heme a  (intracellular)
   Genes: OCA5_c21280
   KEGG R07412

8. coproporphyrinogen-III:S-adenosyl-L-methionine oxidoreductase(decarboxylating), EC 1.3.99.22
   2 CO(2) + 2 5'-deoxyadenosine + protoporphyrinogen(2-) + 2 L-methionine zwitterion ⇌ 2 S-adenosyl-L-methionine + coproporphyrinogen III(4-)  (intracellular)
   Genes: OCA5_c01200 or OCA5_c29190 or OCA5_c10900 or MetaCyc_GJPZ_120_MONOMER or MetaCyc_GJPZ_2918_MONOMER
   KEGG R06895

9. S-adenosyl-L-methionine:uroporphyrin-III C-methyltransferase, EC 2.1.1.107
   H(+) + 2 S-adenosyl-L-homocysteine + dihydrosirohydrochlorin ⇌ 2 S-adenosyl-L-methionine + uroporphyrinogen III(8-)  (intracellular)
   Genes: OCA5_c07330 or OCA5_c12430
   KEGG R03194

10. Uroporphyrinogen-III carboxy-lyase, EC 4.1.1.37
   4 H(+) + uroporphyrinogen III(8-) ⇌ 4 CO(2) + coproporphyrinogen III(4-)  (intracellular)
   Genes: OCA5_c09750 or MetaCyc_GJPZ_975_MONOMER
   KEGG R03197

11. Coproporphyrinogen:oxygen oxidoreductase(decarboxylating), EC 1.3.3.3
   2 H(+) + dioxygen + coproporphyrinogen III(4-) ⇌ 2 CO(2) + 2 H2O + protoporphyrinogen(2-)  (intracellular)
   Genes: OCA5_c10900 or OCA5_c01200 or OCA5_c29190 or MetaCyc_GJPZ_1090_MONOMER
   KEGG R03220

12. Uroporphyrinogen I carboxy-lyase, EC 4.1.1.37
   4 H(+) + uroporphyrinogen I ⇌ 4 CO(2) + coproporphyrinogen I  (intracellular)
   Genes: OCA5_c09750 or MetaCyc_GJPZ_975_MONOMER
   KEGG R04972

13. protoporphyrinogen-IX:oxygen oxidoreductase, EC 1.3.3.4
   3 hydrogen peroxide + Protoporphyrin ⇌ protoporphyrinogen(2-) + 3 dioxygen  (intracellular)
   KEGG R03222

14. Hydroxymethylbilane hydro-lyase(cyclizing), EC 4.2.1.75
   H2O + uroporphyrinogen III(8-) ⇌ preuroporphyrinogen(8-)  (intracellular)
   Genes: OCA5_c01990
   KEGG R03165

15. porphobilinogen:(4-[2-carboxyethyl]-3-[carboxymethyl]pyrrol-2-yl)methyltransferase (hydrolysing), EC 2.5.1.61, 4.2.1.24, 4.3.1.8
   H2O + 4 porphobilinogen(1-) ⇌ 4 NH4(+) + preuroporphyrinogen(8-)  (intracellular)
   Genes: OCA5_c09740
   KEGG R00084

16. protoheme ferro-lyase (protoporphyrin-forming), EC 4.99.1.1
   2 H(+) + heme b ⇌ Fe(2+) + Protoporphyrin  (intracellular)
   Genes: OCA5_c30330 or MetaCyc_GJPZ_3031_MONOMER
   KEGG R00310

17. S-Adenosyl-L-methionine:uroporphyrin-III C-methyltransferase, EC 4.99.1.4
   H(+) + 2 H(+) + siroheme ⇌ Fe(2+) + sirohydrochlorin  (intracellular)
   Genes: OCA5_c07330 or OCA5_c12430 or MetaCyc_GJPZ_733_MONOMER
   KEGG R02864

18. S-Adenosyl-L-methionine:uroporphyrin-III C-methyltransferase, EC 1.3.1.76, 2.1.1.107
   H(+) + NADH(2-) + sirohydrochlorin ⇌ NAD(+) + dihydrosirohydrochlorin  (intracellular)
   Genes: OCA5_c07330 or OCA5_c12430
   KEGG R03947

19. R05224, EC 6.3.5.9
   2 H2O + 2 ATP + 2 L-glutamine zwitterion + hydrogenobyrinate ⇌ 2 H(+) + 2 ADP + 2 L-glutamate + 2 phosphate + hydrogenobyrinate a,c-diamide  (intracellular)
   Genes: MetaCyc_GJPZ_3410_MONOMER
   KEGG R05224

20. hydrogenobyrinic-acid-a,c-diamide:cobalt cobalt-ligase (ADP-forming), EC 6.6.1.2
   H2O + ATP + Co(2+) + hydrogenobyrinate a,c-diamide ⇌ 3 H(+) + ADP + phosphate + cob(II)yrinic acid a,c diamide(4-)  (intracellular)
   Genes: OCA5_c04370 or OCA5_c04380 or MetaCyc_GJPZ_437_MONOMER or MetaCyc_GJPZ_438_MONOMER or MetaCyc_GJPZ_2358_MONOMER
   KEGG R05227

21. ATP:cob(I)alamin Co-beta-adenosyltransferase, EC 2.5.1.17
   H(+) + ATP + cob(I)alamin ⇌ triphosphate(4-) + adenosylcobalamin  (intracellular)
   Genes: MetaCyc_GJPZ_3197_MONOMER
   KEGG R01492

22. ATP:cobinamide Cobeta-adenosyltransferase, EC 2.5.1.17
   H(+) + cob(I)inamide + ATP ⇌ triphosphate(4-) + adenosylcobinamide  (intracellular)
   Genes: MetaCyc_GJPZ_3197_MONOMER
   KEGG R07268

Genes: OCA5_c32440, OCA5_c01200, OCA5_c29190, OCA5_c10900, MetaCyc_GJPZ_120_MONOMER, MetaCyc_GJPZ_2918_MONOMER, MetaCyc_GJPZ_1090_MONOMER, OCA5_c32620, MetaCyc_GJPZ_3260_MONOMER, OCA5_c30330, MetaCyc_GJPZ_3031_MONOMER, OCA5_c09750, MetaCyc_GJPZ_975_MONOMER, OCA5_c01990, OCA5_c07330, OCA5_c12430, OCA5_c09740, OCA5_c21630, MetaCyc_GJPZ_2163_MONOMER, OCA5_c20520, MetaCyc_GJPZ_2052_MONOMER, MetaCyc_GJPZ_3201_MONOMER, MetaCyc_GJPZ_733_MONOMER, OCA5_c04370, OCA5_c04380, MetaCyc_GJPZ_437_MONOMER, MetaCyc_GJPZ_438_MONOMER, MetaCyc_GJPZ_2358_MONOMER, OCA5_c21280, MetaCyc_GJPZ_3410_MONOMER, MetaCyc_GJPZ_3197_MONOMER, MetaCyc_GJPZ_1405_MONOMER

Subsystem: Porphyrin and chlorophyll metabolism